MGYG000313261.gff (ParkinsonLab/ChickenGIT_modeling): 4-aminobutanoate degradation III
Organism: an organism or community that the file does not name
4 reactions and 1 gene.

- H2O + NAD + 4-Oxobutanoate -> 2 H+ + NADH + Succinate in the cytosol. Succinate-semialdehyde:NAD+ oxidoreductase (EC 1.2.1.24), encoded by MGYG000313261_28_11378_9951. KEGG R00713; MetaNetX MNXR104540.
- H2O + NADP + 4-Oxobutanoate -> 2 H+ + NADPH + Succinate in the cytosol. Succinate-semialdehyde:NADP+ oxidoreductase (EC 1.2.1.79), encoded by MGYG000313261_28_11378_9951. KEGG R00714; MetaNetX MNXR104541.
- H+ + NADPH + 4-Oxobutanoate -> NADP + 4-Hydroxybutanoate in the cytosol. 4-hydroxybutanoate:NADP+ oxidoreductase (EC 1.2.1.16), encoded by MGYG000313261_28_11378_9951.
- H+ + NADH + 4-Oxobutanoate <-> NAD + 4-Hydroxybutanoate in the cytosol. 4-Hydroxybutanoate:NAD+ oxidoreductase (EC 1.2.1.16), encoded by MGYG000313261_28_11378_9951.